Valine, leucine, and isoleucine metabolism in Ruminococcus champanellensis 18P13
Subsystem of AGORA 1.03 Ruminococcus champanellensis 18P13, a genome-scale metabolic model of Ruminococcus champanellensis 18P13. It holds 9 reactions and 4 genes.

- 3-Carboxy-3-hydroxy-4-methylpentanoate + CoA + H+ ⇌ 3-methyl-2-oxobutanoate + Acetyl-CoA + H2O in the cytosol. 3-methyl-2-oxobutanoate synthase, encoded by 213810.4.peg.1956.
- 2-Oxoglutarate + L-valine ⇌ 3-methyl-2-oxobutanoate + L-glutamate(1-) in the cytosol. Valine Transaminase (EC 2.6.1.42, 2.6.1.6), encoded by 213810.4.peg.43.
- 2-Oxoglutarate + L-isoleucine ⇌ 3-methyl-2-oxopentanoate + L-glutamate(1-) in the cytosol. Isoleucine Transaminase (EC 2.6.1.42), encoded by 213810.4.peg.43.
- 2-Oxoglutarate + L-leucine ⇌ 4-methyl-2-oxopentanoate + L-glutamate(1-) in the cytosol. Leucine Transaminase (EC 2.6.1.42, 2.6.1.6, 2.6.1.67), encoded by 213810.4.peg.43.
- 3-Carboxy-4-methyl-2-oxopentanoate + H+ → 4-methyl-2-oxopentanoate + CO2 in the cytosol. 2-Oxo-4-methyl-3-carboxypentanoate decarboxylation (EC 1.1.1.85), no gene assigned.
- 2-Oxobutanoate + Hydroxy ethyl Thiamin diphosphate ⇌ (S)-2-Aceto-2-hydroxybutanoate + Thiamine diphosphate in the cytosol. (S)-2-Aceto-2-hydroxybutanoate pyruvate-lyase (carboxylating), encoded by 213810.4.peg.254 and 213810.4.peg.255.
- H+ + pyruvate + Thiamine diphosphate → CO2 + Hydroxy ethyl Thiamin diphosphate in the cytosol. pyruvatethiamin diphosphate acetaldehydetransferase, encoded by 213810.4.peg.254 and 213810.4.peg.255.
- (S)-2-Acetolactate + Thiamine diphosphate ⇌ Hydroxy ethyl Thiamin diphosphate + pyruvate in the cytosol. 2-Acetolactate pyruvate-lyase (carboxylating) (EC 2.2.1.6), encoded by 213810.4.peg.254 and 213810.4.peg.255.
- S-Acetyldihydrolipoamide + Thiamine diphosphate → Hydroxy ethyl Thiamin diphosphate + lipoamide in the cytosol. Lipoamide synthase, no gene assigned.

Genes: 213810.4.peg.1956, 213810.4.peg.254, 213810.4.peg.255, 213810.4.peg.43